One subsystem of iDMisotopomer (dmccloskey/SBaaS), a genome-scale metabolic model of Escherichia coli str. K-12 substr. MG1655: 13 reactions and 3 genes.

- ATP + 2 D-Alanine -> D-Alanyl-D-alanine + ADP + H+ + Phosphate in the cytoplasm. D-alanine-D-alanine ligase (reversible) (EC 6.3.2.4), encoded by ddlA [b0381] or ddlB [b0092].
- meso-2,6-Diaminoheptanedioate + 4 ATP + L-Alanine + L-Glutamate + NADPH + D-Alanyl-D-alanine + H2O + Undecaprenyl diphosphate + 2 UDP-N-acetyl-D-glucosamine + Phosphoenolpyruvate -> NADP+ + UDP + Undecaprenyl-diphospho-N-acetylmuramoyl-(N-acetylglucosamine)-L-ala-D-glu-meso-2,6-diaminopimeloyl-D-ala-D-ala + UMP + 4 ADP + 5 H+ + 6 Phosphate in the cytoplasm. CELLENV_1, no gene assigned.
- UTP + D-Glucose 1-phosphate + H+ -> Diphosphate + UDPglucose in the cytoplasm. UTP-glucose-1-phosphate uridylyltransferase (irreversible) (EC 2.7.7.64, 2.7.7.9), encoded by galU [b1236].
- L-Glutamine + D-Fructose 6-phosphate + Acetyl-CoA + UTP -> Diphosphate + L-Glutamate + CoA + UDP-N-acetyl-D-glucosamine in the cytoplasm. CELLENV_5, no gene assigned.
- 3 NADPH + 3 NADH + 8 H+ + 2 Malonyl-[acyl-carrier protein] + Acetoacetyl-ACP -> Octanoyl-ACP (n-C8:0ACP) + 3 H2O + 3 NAD+ + 2 CO2 + 3 NADP+ + 2 acyl carrier protein in the cytoplasm. CELLENV_6, no gene assigned.
- Octanoyl-ACP (n-C8:0ACP) + NADPH + Malonyl-[acyl-carrier protein] + 2 H+ -> H2O + acyl carrier protein + CO2 + NADP+ + trans-Dec-2-enoyl-[acyl-carrier protein] in the cytoplasm. CELLENV_11, no gene assigned.
- 2 NADH + NADPH + Malonyl-[acyl-carrier protein] + 4 H+ + trans-Dec-2-enoyl-[acyl-carrier protein] -> H2O + 2 NAD+ + acyl carrier protein + NADP+ + CO2 + Dodecanoyl-ACP (n-C12:0ACP) in the cytoplasm. CELLENV_4, no gene assigned.
- NADPH + Malonyl-[acyl-carrier protein] + Dodecanoyl-ACP (n-C12:0ACP) + 2 H+ -> acyl carrier protein + CO2 + (R)-3-Hydroxytetradecanoyl-[acyl-carrier protein] + NADP+ in the cytoplasm. CELLENV_9, no gene assigned.
- NADH + H+ + (R)-3-Hydroxytetradecanoyl-[acyl-carrier protein] -> H2O + NAD+ + Myristoyl-ACP (n-C14:0ACP) in the cytoplasm. CELLENV_10, no gene assigned.
- NADPH + Malonyl-[acyl-carrier protein] + NADH + Myristoyl-ACP (n-C14:0ACP) + 3 H+ -> H2O + NAD+ + acyl carrier protein + CO2 + Palmitoyl-ACP (n-C16:0ACP) + NADP+ in the cytoplasm. CELLENV_3, no gene assigned.
- 9 H+ + 3 NADPH + 3 Malonyl-[acyl-carrier protein] + 3 NADH + trans-Dec-2-enoyl-[acyl-carrier protein] -> 3 H2O + cis-hexadec-9-enoyl-[acyl-carrier protein] (n-C16:1) + 3 acyl carrier protein + 3 NAD+ + 3 CO2 + 3 NADP+ in the cytoplasm. CELLENV_7, no gene assigned.
- 3 H+ + NADPH + Malonyl-[acyl-carrier protein] + NADH + cis-hexadec-9-enoyl-[acyl-carrier protein] (n-C16:1) -> cis-octadec-11-enoyl-[acyl-carrier protein] (n-C18:1) + H2O + acyl carrier protein + NAD+ + CO2 + NADP+ in the cytoplasm. CELLENV_2, no gene assigned.
- 2 H+ + NADPH + D-Glucose 1-phosphate + dTTP -> Diphosphate + dTDP-L-rhamnose + H2O + NADP+ in the cytoplasm. CELLENV_8, no gene assigned.

Subsystem: Cell Envelope Biosynthesis